498718.3 (emmamglass/ProbioticsAndWomensHealth): Galactose metabolism
Organism: Slackia equolifaciens
4 reactions and 4 genes.
The model file names no subsystems; reactions are grouped by the subsystem or pathway that their identifiers have in BiGG, VMH, KEGG or MetaCyc, so a group may be only a fragment of its pathway.
Identifiers like shi:Shel_27450 are KEGG genes, often of other species, which seem to stand in for this genome's matching genes.

1. 4-epimerase, EC 5.1.3.2
   UDP-glucose ⇌ UDP-galactose  (cytosol)
   Genes: shi:Shel_27450

2. UDP-D-galactopyranose furanomutase, EC 5.4.99.9
   UDP-galactose ⇌ UDP-D-galacto-1,4-furanose  (cytosol)
   Genes: cbac:JI75_06160

3. ATP:D-tagatose-6-phosphate 1-phosphotransferase, EC 2.7.1.11, 2.7.1.144, 2.7.1.56
   D-Tagatose 6-phosphate + ATP ⇌ D-Tagatose 1,6-biphosphate + ADP + H+  (cytosol)
   Genes: eyy:EGYY_04530

4. Lactose galactohydrolase, EC 3.2.1.108
   beta-Lactose + H2O ⇌ beta D-Galactose + ALPHA-D-GLUCOSE  (cytosol)
   Genes: nao:Y958_30200